# De Novo Triacylglycerol Biosynthesis TG(16:1(9Z)/22:0/20:5(5Z,8Z,11Z,14Z,17Z)) (PW136986)

Organism: Mus musculus
Category: Metabolic
Propagated by homology from PW022153

## Description
A triglyceride (TG, triacylglycerol, TAG, or triacylglyceride) is an ester derived from glycerol and three fatty acids. Triglycerides are the main constituents of body fat in humans and other animals, as well as vegetable fat. They are also present in the blood to enable the bidirectional transference of adipose fat and blood glucose from the liver, and are a major component of human skin oils. (Wikipedia) De novo biosynthesis of triglycerides is also known as the phosphatidic acid pathway, and it is mainly associated with the liver and adipose tissue. All membrane-localized enzymes are coloured dark green in the image. First, dihydroxyacetone phosphate (or glycerone phosphate) from glycolysis is used by the cytosolic enzyme glycerol-3-phosphate dehydrogenase [NAD(+)] to synthesize sn-glycerol 3-phosphate. Second, the mitochondrial outer membrane enzyme glycerol-3-phosphate acyltransferase esterifies an acyl-group to the sn-1 position of sn-glycerol 3-phosphate to form 1-acyl-sn-glycerol 3-phosphate (lysophosphatidic acid or LPA). The next three steps are localized to the endoplasmic reticulum membrane. The enzyme 1-acyl-sn-glycerol-3-phosphate acyltransferase converts LPA into phosphatidic acid (1,2-diacyl-sn-glycerol 3-phosphate) by esterifying an acyl-group to the sn-2 position of the glycerol backbone. Next, magnesium-dependent phosphatidate phosphatase catalyzes the conversion of phosphatidic acid into diacylglycerol. Last, the enzyme diacylglycerol O-acyltransferase synthesizes triacylglycerol from diacylglycerol and a fatty acyl-CoA.

## Reactions among these elements
1. Dihydroxyacetone phosphate + NADH => Glycerol 3-phosphate + NAD; enzyme: Glycerol-3-phosphate dehydrogenase [NAD(+)], cytoplasmic (Gpd1)
2. Palmitoleyl-CoA + Glycerol 3-phosphate => Coenzyme A + LysoPA(16:1(9Z)/0:0); enzyme: Glycerol-3-phosphate acyltransferase (Gpam), glycerol-3-phosphate acyltransferase
3. LysoPA(16:1(9Z)/0:0) + Docosanoyl-CoA => Coenzyme A + PA(16:1(9Z)/22:0); enzyme: 1-Acyl-sn-glycerol-3-phosphate acyltransferase (Agpat2)
4. PA(16:1(9Z)/22:0) + Water => DG(16:1(9Z)/22:0/0:0) + Phosphate; enzyme: Phosphatidate phosphatase (Lpin1)
5. DG(16:1(9Z)/22:0/0:0) + Eicosapentaenoyl-CoA => TG(16:1(9Z)/22:0/20:5(5Z,8Z,11Z,14Z,17Z)) + Coenzyme A; enzyme: Diacylglycerol O-acyltransferase

## Proteins
Glycerol-3-phosphate dehydrogenase [NAD(+)], cytoplasmic (Gpd1, P13707); Glycerol-3-phosphate dehydrogenase [NAD(+)], cytoplasmic (Gpd1, Q5DTS5); Glycerol-3-phosphate acyltransferase; 1-acyl-sn-glycerol-3-phosphate acyltransferase

## Genes in the diagram
Gpam, Agpat1, Lpin1, Dgat1

## Metabolites
Coenzyme A; DG(16:1(9Z)/22:0/0:0); Dihydroxyacetone phosphate; Docosanoyl-CoA; Eicosapentaenoyl-CoA; Glycerol 3-phosphate; Hydrogen Ion; LysoPA(16:1(9Z)/0:0); NAD; NADH; PA(16:1(9Z)/22:0); Palmitoleyl-CoA; Phosphate; TG(16:1(9Z)/22:0/20:5(5Z,8Z,11Z,14Z,17Z)); Water